Transport in Saccharomyces cerevisiae S288C
Subsystem of Results_151006_Anaerobic_0.25_iMM904_NADcorrected_1127_FTHFLm (tlawrence3/Tasmanian-Devil), a genome-scale metabolic model of Saccharomyces cerevisiae S288C. It holds 12 reactions and 10 genes.
The model file names no subsystems; reactions are grouped by the subsystem or pathway that their identifiers have in BiGG, VMH, KEGG or MetaCyc, so a group may be only a fragment of its pathway.

- L_Asparagine [extracellular space] + H [extracellular space] <-> L_Asparagine [cytosol] + H [cytosol]. L asparagine reversible transport via proton symport, encoded by GAP1 or AGP1 or GNP1 or DIP5.
- R R 2 3 Butanediol [cytosol] <-> R R 2 3 Butanediol [extracellular space]. R R  butanediol transport, no gene assigned.
- Cytidine [extracellular space] + H [extracellular space] -> Cytidine [cytosol] + H [cytosol]. Cytidine transport in via proton symport, encoded by FUN26.
- Fumarate [extracellular space] + H [extracellular space] <-> Fumarate [cytosol] + H [cytosol]. Fumarate reversible transport via symport, no gene assigned.
- H [extracellular space] + L_Histidine [extracellular space] <-> H [cytosol] + L_Histidine [cytosol]. L histidine reversible transport via proton symport, encoded by HIP1 or GAP1 or AGP1 or TAT1.
- Indole 3 acetaldehyde [cytosol] <-> Indole 3 acetaldehyde [extracellular space]. Indoleacetaldehyde transport  extracellular, no gene assigned.
- H [extracellular space] + Inosine [extracellular space] -> H [cytosol] + Inosine [cytosol]. Inosine transport in via proton symport, no gene assigned.
- H [extracellular space] + L_Leucine [extracellular space] <-> H [cytosol] + L_Leucine [cytosol]. L leucine reversible transport via proton symport, encoded by TAT1 or GAP1 or AGP1 or BAP2 or BAP3 or GNP1.
- H [extracellular space] + L_Malate [extracellular space] <-> H [cytosol] + L_Malate [cytosol]. L malate reversible transport via proton symport, no gene assigned.
- H [extracellular space] + L_Phenylalanine [extracellular space] <-> H [cytosol] + L_Phenylalanine [cytosol]. L phenylalanine reversible transport via proton symport, encoded by GAP1 or AGP1 or TAT2 or BAP2 or BAP3.
- H [extracellular space] + Riboflavin [extracellular space] -> H [cytosol] + Riboflavin [cytosol]. Riboflavin transport in via proton symport, no gene assigned.
- H [extracellular space] + Thymidine [extracellular space] -> H [cytosol] + Thymidine [cytosol]. Thymidine transport in via proton symport, no gene assigned.

Genes: GAP1, AGP1, GNP1, DIP5, FUN26, HIP1, TAT1, BAP2, BAP3, TAT2